panAcinetobacter_johnsonii (opencobra/cobratoolbox): CoA synthesis
Organism: an organism or community that the file does not name
11 reactions and 9 genes.

reaction | equation | compartment | EC | gene rule | PMID
acyl-carrier protein synthase | apoprotein + CoA → acyl carrier protein + H+ + adenosine 3,5-bismonophosphate(4-) | cytosol | 2.7.8.7 | unknown gene | -
2 dehydropantoate formaldehyde lyase 3 methyl 2 oxobutanoate forming | 2-Dehydropantoate ⇌ 3-methyl-2-oxobutanoate + formaldehyde | cytosol | - | g.2448.peg.857 | -
3-methyl-2-oxobutanoate hydroxymethyltransferase | 3-methyl-2-oxobutanoate + H2O + 5,10-Methylenetetrahydrofolate → 2-Dehydropantoate + 5,6,7,8-Tetrahydrofolate | cytosol | 2.1.2.11 | 575586.4.peg.1852 | -
2 dehydropantoate 2 reductase | 2-Dehydropantoate + H+ + NADPH ⇌ NADP+ + (R)-Pantoate | cytosol | - | 575586.4.peg.228 | -
pantothenate synthase | beta-alanine + ATP + (R)-Pantoate → AMP + H+ + (R)-Pantothenate + Diphosphate | cytosol | 6.3.2.1 | 575586.4.peg.1851 | -
Pantothenate Kinase | ATP + (R)-Pantothenate → D-4-Phosphopantothenate + ADP + H+ | cytosol | 2.7.1.33 | 575586.4.peg.1516 | -
Phosphopantothenate-Cysteine Ligase | D-4-Phosphopantothenate + ATP + L-cysteine → N-((R)-4-Phosphopantothenoyl)-L-cysteine + AMP + H+ + Diphosphate | cytosol | 6.3.2, 6.3.2.5 | 575586.4.peg.2901 | -
Phosphopantothenoylcysteine Decarboxylase | N-((R)-4-Phosphopantothenoyl)-L-cysteine + H+ → CO2 + Pantetheine 4-phosphate | cytosol | 4.1.1.36 | 575586.4.peg.2901 | -
Phosphopantetheine Adenylyltransferase (Ec 2.7.7.3) | ATP + H+ + Pantetheine 4-phosphate → Dephospho-CoA + Diphosphate | cytosol | - | 575586.4.peg.1071 | -
Dephospho Coenzyme A Kinase | ATP + Dephospho-CoA → ADP + CoA + H+ | cytosol | 2.7.1.24 | 575586.4.peg.1718 | -
(R)-4-Phosphopantothenate:L-Cysteine Ligase Ec:6.3.2.5 | D-4-Phosphopantothenate + CTP + L-cysteine → N-((R)-4-Phosphopantothenoyl)-L-cysteine + CMP + H+ + Diphosphate | cytosol | - | g.2448.peg.2428 | -

Genes: g.2448.peg.857, 575586.4.peg.1718, 575586.4.peg.228, 575586.4.peg.1852, 575586.4.peg.1851, 575586.4.peg.1516, 575586.4.peg.2901, 575586.4.peg.1071, g.2448.peg.2428